TBepi4208 (celawson87/reverseEcology): genome-scale metabolic model of an organism or community that the file does not name
File TBepi4208.xml in the GitHub repository celawson87/reverseEcology.

The model has 524 reactions, 668 metabolites and 287 genes. Metabolites by compartment: cytosol 628, extracellular 40.
The model file names no subsystems; reactions are grouped by the subsystem or pathway that their identifiers have in BiGG, VMH, KEGG or MetaCyc, so a group may be only a fragment of its pathway.

Subsystems (reactions, genes):
- Reactions with no subsystem: 174, 59
- Transport: 45, 43
- Purine metabolism: 27, 16
- Fatty acid biosynthesis: 24, 8
- Pyrimidine metabolism: 23, 21
- Glycine, serine and threonine metabolism: 13, 15
- Glycolysis / Gluconeogenesis: 12, 16
- Histidine metabolism: 11, 13
- Arginine and proline metabolism: 11, 13
- Phenylalanine, tyrosine and tryptophan biosynthesis: 11, 11
- Pantothenate and CoA biosynthesis: 11, 9
- Cysteine and methionine metabolism: 10, 9
- Pentose phosphate pathway: 10, 10
- Folate biosynthesis: 9, 5
- Nicotinate and nicotinamide metabolism: 9, 9
- Valine, leucine and isoleucine degradation: 8, 3
- Citrate cycle (TCA cycle): 7, 6
- Valine, leucine and isoleucine biosynthesis: 7, 6
- Lysine biosynthesis: 6, 6
- Fatty acid elongation: 6, 1
- Alanine, aspartate and glutamate metabolism: 5, 8
- Pyruvate metabolism: 5, 6
- Inositol phosphate metabolism: 5, 4
- Ubiquinone and other terpenoid-quinone biosynthesis: 4, 4
- Glycerophospholipid metabolism: 4, 2
- Peptidoglycan biosynthesis: 4, 2
- Amino sugar and nucleotide sugar metabolism: 3, 2
- Streptomycin biosynthesis: 3, 4
- Carotenoid biosynthesis: 3, 1
- Vitamin B6 metabolism: 3, 4
- Fructose and mannose metabolism: 3, 4
- Tryptophan metabolism: 3, 3
- Glyoxylate and dicarboxylate metabolism: 3, 3
- Pentose and glucuronate interconversions: 2, 2
- Phenylalanine metabolism: 2, 2
- Methane metabolism: 2, 2
- Galactose metabolism: 2, 2
- D-Glutamine and D-glutamate metabolism: 2, 2
- D-Alanine metabolism: 2, 2
- Riboflavin metabolism: 2, 1
- Terpenoid backbone biosynthesis: 2, 2
- beta-Alanine metabolism: 2, 2
- Glycerolipid metabolism: 2, 5
- One carbon pool by folate: 2, 1
- Porphyrin and chlorophyll metabolism: 2, 2
- Carbon fixation in photosynthetic organisms: 2, 2
- aerobic respiration I (cytochrome c): 2, 3
- pentose phosphate pathway (oxidative branch) I: 1, 1
- superpathway of chorismate metabolism: 1, 1
- Glutathione metabolism: 1, 3
- Tyrosine metabolism: 1, 1
- ATP biosynthesis: 1, 4
- sedoheptulose bisphosphate bypass: 1, 1
- Fatty Acid Degradation: 1, 1
- Nitrogen metabolism: 1, 1
- superpathway of histidine, purine, and pyrimidine biosynthesis: 1, 2
- Starch and sucrose metabolism: 1, 1
- Thiamine metabolism: 1, 1
- enterobacterial common antigen biosynthesis: 1, 1
- Carbon fixation pathways in prokaryotes: 1, 2
- (aminomethyl)phosphonate degradation: 1, 1